One subsystem of Path2Models BMID000000141208, a genome-scale metabolic model of Salmonella heidelberg (strain SL476): 16 reactions and 27 genes.
The model assigns no subsystems; reactions are grouped by the KEGG pathway of their KEGG reaction, so a group may be only a fragment of its pathway. Arrows are two-way because the pipeline did not curate directions.

reaction | equation | compartment | EC | gene rule | PMID
ATP:L-aspartate 4-phosphotransferase | ATP + L-aspartate(1-) <-> 4-phosphonato-L-aspartic acid(2-) + ADP | intracellular | 2.7.2.4 | SeHA_C0002 or SeHA_C4435 or SeHA_C4562 or MetaCyc_GH9O_1_MONOMER or MetaCyc_GH9O_5072_MONOMER or MetaCyc_GH9O_5187_MONOMER | -
L-Aspartate-4-semialdehyde:NADP+ oxidoreductase (phosphorylating) | H(+) + 4-phosphonato-L-aspartic acid(2-) + NADPH <-> L-aspartate 4-semialdehyde + NADP(+) + phosphate | intracellular | 1.2.1.11 | SeHA_C3848 or MetaCyc_GH9O_4384_MONOMER | -
L-Homoserine:NAD+ oxidoreductase | H(+) + NADH(2-) + L-aspartate 4-semialdehyde <-> L-homoserine zwitterion + NAD(+) | intracellular | 1.1.1.3 | SeHA_C0002 or SeHA_C4435 | -
L-homoserine:NADP+ oxidoreductase | H(+) + L-aspartate 4-semialdehyde + NADPH <-> L-homoserine zwitterion + NADP(+) | intracellular | 1.1.1.3 | SeHA_C0002 or SeHA_C4435 or MetaCyc_GH9O_1_MONOMER or MetaCyc_GH9O_5072_MONOMER | -
2,3,4,5-Tetrahydrodipicolinate:NADP+ oxidoreductase | H(+) + NADPH + (S)-2,3-dihydrodipicolinate <-> (S)-2,3,4,5-tetrahydrodipicolinate(2-) + NADP(+) | intracellular | 1.3.1.26 | SeHA_C0068 | -
2,3,4,5-Tetrahydrodipicolinate:NAD+ oxidoreductase | H(+) + NADH(2-) + (S)-2,3-dihydrodipicolinate <-> (S)-2,3,4,5-tetrahydrodipicolinate(2-) + NAD(+) | intracellular | 1.3.1.26 | SeHA_C0068 | -
Succinyl-CoA:2,3,4,5-tetrahydropyridine-2,6-dicarboxylate N-succinyltransferase | H2O + (S)-2,3,4,5-tetrahydrodipicolinate(2-) + succinyl-CoA(5-) <-> CoA + L-2-succinylamino-6-oxoheptanedioate(3-) | intracellular | 2.3.1.117 | SeHA_C0250 | -
N-Succinyl-L-2,6-diaminoheptanedioate:2-oxoglutarate amino-transferase | L-2-succinylamino-6-oxoheptanedioate(3-) + L-glutamate <-> N-(3-carboxylatopropionyl)-LL-2,6-diaminopimelate(2-) + 2-oxoglutarate | intracellular | 2.6.1.17 | SeHA_C3773 or MetaCyc_GH9O_4303_MONOMER | -
N-Succinyl-LL-2,6-diaminoheptanedioate amidohydrolase | succinate(2-) + (2S,6S)-2,6-diaminopimelic acid dizwitterion <-> N-(3-carboxylatopropionyl)-LL-2,6-diaminopimelate(2-) + H2O | intracellular | 3.5.1.18 | SeHA_C2742 or MetaCyc_GH9O_464_MONOMER | -
R04336 | H(+) + H2O + (S)-2,3,4,5-tetrahydrodipicolinate(2-) <-> (S)-2-amino-6-oxopimelate | intracellular | 3.5.99.- | - | -
L-aspartate-4-semialdehyde hydro-lyase [adding pyruvate and cyclizing; (2S,4S)-4-hydroxy-2,3,4,5-tetrahydrodipicolinate-forming] | pyruvate + L-aspartate 4-semialdehyde <-> H(+) + H2O + (4S)-4-hydroxy-2,3,4,5-tetrahydro-(2S)-dipicolinate | intracellular | 4.3.3.-, 4.3.3.7 | SeHA_C2748 or SeHA_C3841 or MetaCyc_GH9O_458_MONOMER | -
UDP-N-acetylmuramoyl-L-alanyl-D-glutamyl-meso-2,6-diaminoheptanedioate:D-alanyl-D-alanine ligase(ADP-forming) | H(+) + UDP-N-acetylmuramoyl-L-alanyl-D-glutamyl-6-carboxy-L-lysyl-D-alanyl-D-alanine + ADP + phosphate <-> UDP-N-acetylmuramoyl-L-alanyl-D-gamma-glutamyl-meso-2,6-diaminoheptanedioate(4-) + ATP + D-alanyl-D-alanine | intracellular | 6.3.2.10, 6.3.2.15 | SeHA_C0136 or MetaCyc_GH9O_157_MONOMER | -
UDP-N-acetylmuramoyl-L-alanyl-D-glutamate:(L)-meso-2,6-diaminoheptanedioate gamma-ligase (ADP-forming) | H(+) + UDP-N-acetylmuramoyl-L-alanyl-D-gamma-glutamyl-meso-2,6-diaminoheptanedioate(4-) + ADP + phosphate <-> ATP + meso-2,6-diaminopimelic acid dizwitterion + UDP-N-acetylmuramoyl-L-alanyl-D-glutamate(4-) | intracellular | 6.3.2.13 | SeHA_C0135 or MetaCyc_GH9O_156_MONOMER | -
LL-2,6-Diaminoheptanedioate 2-epimerase | (2S,6S)-2,6-diaminopimelic acid dizwitterion <-> meso-2,6-diaminopimelic acid dizwitterion | intracellular | 5.1.1.7 | SeHA_C4275 or MetaCyc_GH9O_4889_MONOMER | -
meso-2,6-diaminoheptanedioate carboxy-lyase (L-lysine-forming) | H(+) + meso-2,6-diaminopimelic acid dizwitterion <-> CO(2) + L-lysinium(1+) | intracellular | 4.1.1.20 | SeHA_C2602 or SeHA_C3229 or MetaCyc_GH9O_3742_MONOMER | -
2-Hydroxybutane-1,2,4-tricarboxylate hydro-lyase | H2O + but-1-ene-1,2,4-tricarboxylate <-> (2R)-homocitrate | intracellular | 4.2.1.114, 4.2.1.36, 4.2.1.79 | SeHA_C1899 | -

Genes: SeHA_C0002, SeHA_C4435, SeHA_C4562, MetaCyc_GH9O_1_MONOMER, MetaCyc_GH9O_5072_MONOMER, MetaCyc_GH9O_5187_MONOMER, SeHA_C3848, MetaCyc_GH9O_4384_MONOMER, SeHA_C0136, MetaCyc_GH9O_157_MONOMER, SeHA_C2748, SeHA_C3841, MetaCyc_GH9O_458_MONOMER, SeHA_C0068, SeHA_C0250, SeHA_C3773, MetaCyc_GH9O_4303_MONOMER, SeHA_C2742, MetaCyc_GH9O_464_MONOMER, SeHA_C4275, MetaCyc_GH9O_4889_MONOMER, SeHA_C2602, SeHA_C3229, MetaCyc_GH9O_3742_MONOMER, SeHA_C0135, MetaCyc_GH9O_156_MONOMER, SeHA_C1899

Subsystem: Lysine biosynthesis